L_vaginalis (behzadk/ParaGEM): Folate Metabolism
Organism: an organism or community that the file does not name
12 reactions and 7 genes.
The model file names no subsystems; reactions are grouped by the subsystem or pathway that their identifiers have in BiGG, VMH, KEGG or MetaCyc, so a group may be only a fragment of its pathway.

reaction | equation | compartment | EC | gene rule | PMID
Dihydrofolate reductase | 7,8-Dihydrofolate + NADP+ <=> NADPH + Folate | cytosol | - | EEJ41167_1 | -
Formate-tetrahydrofolate ligase | ATP + Formate + 5,6,7,8-Tetrahydrofolate => 10-Formyltetrahydrofolate + ADP + Phosphate | cytosol | 6.3.4.3 | EEJ40861_1 | -
Methenyltetrahydrofolate cyclohydrolase | H2O + 5,10-Methenyltetrahydrofolate <=> 10-Formyltetrahydrofolate + H+ | cytosol | 3.5.4.9 | EEJ39824_1 or EEJ40861_1 | -
Glycolaldehyde dehydrogenase | Glycolaldehyde + H2O + NAD+ => Glycolate + 2 H+ + NADH | cytosol | 1.2.1.21 | - | -
Glycine Cleavage System | Glycine + NAD+ + 5,6,7,8-Tetrahydrofolate => CO2 + 5,10-Methylenetetrahydrofolate + NADH + Ammonium | cytosol | 2.1.2.10 | EEJ41139_1 | -
Methylenetetrahydrofolate dehydrogenase (NADP) | 5,10-Methylenetetrahydrofolate + NADP+ <=> 5,10-Methenyltetrahydrofolate + NADPH | cytosol | 1.5.1.5 | EEJ39824_1 | -
Tetrahydrofolate aminomethyltransferase | H2O + 5,10-Methenyltetrahydrofolate => 5-Formyltetrahydrofolate + H+ | cytosol | 2.1.2.10 | EEJ40231_1 | -
5 formethyltetrahydrofolate cyclo ligase | 5-Formyltetrahydrofolate + ATP => ADP + 5,10-Methenyltetrahydrofolate + Phosphate | cytosol | 6.3.3.2 | EEJ39899_1 | -
Methylenetetrahydrofolate dehydrogenase  NAD | 5,10-Methylenetetrahydrofolate + NAD+ => 5,10-Methenyltetrahydrofolate + NADH | cytosol | 1.5.1.15 | EEJ39824_1 | -
5,10-methylenetetrahydrofolate reductase (NADH) | 2 H+ + 5,10-Methylenetetrahydrofolate + NADH => 5-Methyltetrahydrofolate + NAD+ | cytosol | 1.5.1.20 | EEJ40315_1 | -
5,10-methylenetetrahydrofolate reductase (NADH) | H+ + 5,10-Methylenetetrahydrofolate + NADH => 5-Methyltetrahydrofolate + NAD+ | cytosol | 1.5.1.20 | EEJ40315_1 | -
5 10 methylenetetrahydrofolatereductase  NADPH | 2 H+ + 5,10-Methylenetetrahydrofolate + NADPH => 5-Methyltetrahydrofolate + NADP+ | cytosol | 1.5.1.20 | EEJ40315_1 | -

Genes: EEJ41167_1, EEJ39899_1, EEJ40861_1, EEJ41139_1, EEJ39824_1, EEJ40315_1, EEJ40231_1